modelKMX_Inulinase (edkerk/pcSecYeastSpecies): Transport (part 2 of 111)
Organism: an organism or community that the file does not name
21474 reactions and 269 genes.
The model file names no subsystems; reactions are grouped by the subsystem or pathway that their identifiers have in BiGG, VMH, KEGG or MetaCyc, so a group may be only a fragment of its pathway.

132. KLMA 10071 cycle accumulation sec acc kar2p complex (KLMA_10071_cycle_accumulation_sec_acc_Kar2p_complex)
   150 H2O[endoplasmic reticulum] + 150 ATP [endoplasmic reticulum] + KLMA_10071_misf2 [endoplasmic reticulum] -> 150 H+[endoplasmic reticulum] + 150 phosphate [endoplasmic reticulum] + 150 ADP [endoplasmic reticulum] + KLMA_10071_misfolding_acc [endoplasmic reticulum]

133. KLMA_10071_COPII_TransM_ERGL1B_sec_Sec12p_Sar1p_Sec23p_Sec24p_Bet1p_Bos1p_complex Pre budding complex forming for soluble proteins (KLMA_10071_COPII_TransM_ERGL1B_sec_Sec12p_Sar1p_Sec23p_Sec24p_Bet1p_Bos1p_complex)
   H2O[endoplasmic reticulum] + GTP [endoplasmic reticulum] + KLMA_10071 [endoplasmic reticulum] -> H+[endoplasmic reticulum] + GDP [endoplasmic reticulum] + phosphate [endoplasmic reticulum] + KLMA_10071_COP_coated [endoplasmic reticulum]

134. KLMA_10071_COPII_common_ERGLA_Sec12p_Sar1p_Sec23p_Sec24p_Erv29p COPII formation (KLMA_10071_COPII_ERGL_sec_Sec13p_Sec31p_Sec16p_Sed4p_Sec5p_Sec17p_complex)
   KLMA_10071_COP_coated [endoplasmic reticulum] -> KLMA 10071 COP coated [cytoplasm]

135. KLMA_10071_COPII_common_ERGLA_Ypt1p_Uso1p_bug1p_Bet3p_Bet5p_Trs20p_Trs23p_Trs31p_Trs33p COPII fusion (KLMA_10071_COPII_ERGL_sec_Ypt1p_Uso1p_bug1p_Bet3p_Bet5p_Trs20p_Trs23p_Trs31p_Trs33p_complex)
   H2O [cytoplasm] + GTP [cytoplasm] + KLMA 10071 COP coated [cytoplasm] -> H+ [cytoplasm] + phosphate [cytoplasm] + GDP [cytoplasm] + KLMA_10071[Golgi] [Golgi]

136. KLMA_10078_OG_M1_ERNG_FLI_NG_Cwh41p_complex ER Glycan trimming I (KLMA_10078_ERNG_FLI_NG_sec_Cwh41p_complex)
   2 H2O[endoplasmic reticulum] + KLMA_10078_OG_M1_G3M9 [endoplasmic reticulum] -> 2 D-glucose[endoplasmic reticulum] + KLMA_10078_OG_M1_G2M9 [endoplasmic reticulum]

137. KLMA_10078_OG_M1_ERNG_FLII_NG_Rot2p_complex ER Glycan trimming II (KLMA_10078_ERNG_FLII_NG_sec_Rot2p_complex)
   2 H2O[endoplasmic reticulum] + KLMA_10078_OG_M1_G2M9 [endoplasmic reticulum] -> 2 D-glucose[endoplasmic reticulum] + KLMA_10078_OG_M1_G1M9 [endoplasmic reticulum]

138. KLMA_10078_OG_M1_ERNG_FLIII_NG_Rot2p_complex ER Glycan trimming III (KLMA_10078_ERNG_FLIII_NG_sec_Rot2p_complex)
   2 H2O[endoplasmic reticulum] + KLMA_10078_OG_M1_G1M9 [endoplasmic reticulum] -> 2 D-glucose[endoplasmic reticulum] + KLMA_10078_OG_M1_M9 [endoplasmic reticulum]

139. KLMA_10078_OG_M1_ERNG_FLIV_NG_Mns1p_complex ER demanosylation I (KLMA_10078_ERNG_FLIV_NG_sec_Mns1p_complex)
   2 H2O[endoplasmic reticulum] + KLMA_10078_OG_M1_M9 [endoplasmic reticulum] -> 2 D-mannose [endoplasmic reticulum] + KLMA_10078_OG_M1_M8 [endoplasmic reticulum]

140. KLMA_10078_OG_M1_M8_COPII_TransM_ERGL1B_sec_Sec12p_Sar1p_Sec23p_Sec24p_Bet1p_Bos1p_complex Pre budding complex forming for soluble proteins (KLMA_10078_COPII_TransM_ERGL1B_sec_Sec12p_Sar1p_Sec23p_Sec24p_Bet1p_Bos1p_complex)
   H2O[endoplasmic reticulum] + GTP [endoplasmic reticulum] + KLMA_10078_OG_M1_M8 [endoplasmic reticulum] -> H+[endoplasmic reticulum] + GDP [endoplasmic reticulum] + phosphate [endoplasmic reticulum] + KLMA_10078_OG_M1_M8_COP_coated [endoplasmic reticulum]

141. KLMA_10078_OG_M1_M8_COPII_common_ERGLA_Sec12p_Sar1p_Sec23p_Sec24p_Erv29p COPII formation (KLMA_10078_COPII_ERGL_sec_Sec13p_Sec31p_Sec16p_Sed4p_Sec5p_Sec17p_complex)
   KLMA_10078_OG_M1_M8_COP_coated [endoplasmic reticulum] -> KLMA 10078 OG M1 M8 COP coated [cytoplasm]

142. KLMA_10078_OG_M1_M8_COPII_common_ERGLA_Ypt1p_Uso1p_bug1p_Bet3p_Bet5p_Trs20p_Trs23p_Trs31p_Trs33p COPII fusion (KLMA_10078_COPII_ERGL_sec_Ypt1p_Uso1p_bug1p_Bet3p_Bet5p_Trs20p_Trs23p_Trs31p_Trs33p_complex)
   H2O [cytoplasm] + GTP [cytoplasm] + KLMA 10078 OG M1 M8 COP coated [cytoplasm] -> H+ [cytoplasm] + phosphate [cytoplasm] + GDP [cytoplasm] + KLMA 10078 OG M1 M8[Golgi] [Golgi]

143. KLMA 10078 OG M1 M9 ERAD misfold sec Kar2p complex (KLMA_10078_misfold_ERAD_sec_Kar2p_complex)
   7 H2O[endoplasmic reticulum] + 7 ATP [endoplasmic reticulum] + KLMA_10078_OG_M1_M9 [endoplasmic reticulum] -> 7 H+[endoplasmic reticulum] + 7 phosphate [endoplasmic reticulum] + 7 ADP [endoplasmic reticulum] + KLMA_10078_OG_M1_M9_misf [endoplasmic reticulum]

144. KLMA_10078_OG_M1_M9_ER demanosylation_s_ERAD3A_sec_Mns1p_complex (KLMA_10078_ERAD3A_sec_Mns1p_complex)
   2 H2O[endoplasmic reticulum] + KLMA_10078_OG_M1_M9_misf_G1 [endoplasmic reticulum] -> 2 D-mannose [endoplasmic reticulum] + KLMA_10078_OG_M1_M9_misf_G2 [endoplasmic reticulum]

145. KLMA_10078_OG_M1_M9_ERNG_FL_NG_Htm1p_Pdi1P complex ER demanosylation (KLMA_10078_ERAD4A_sec_Mnl1p_Pdi1p_complex)
   2 H2O[endoplasmic reticulum] + KLMA_10078_OG_M1_M9_misf_G2 [endoplasmic reticulum] -> 2 D-mannose [endoplasmic reticulum] + KLMA_10078_OG_M1_M9_misf_G3 [endoplasmic reticulum]

146. KLMA 10078 OG M1 M9 cycle accumulation sec acc kar2p complex (KLMA_10078_cycle_accumulation_sec_acc_Kar2p_complex)
   70 H2O[endoplasmic reticulum] + 70 ATP [endoplasmic reticulum] + KLMA_10078_OG_M1_M9_misf2 [endoplasmic reticulum] -> 70 H+[endoplasmic reticulum] + 70 phosphate [endoplasmic reticulum] + 70 ADP [endoplasmic reticulum] + KLMA_10078_OG_M1_M9_misfolding_acc [endoplasmic reticulum]

147. KLMA 10089 ERAD misfold sec Kar2p complex (KLMA_10089_misfold_ERAD_sec_Kar2p_complex)
   17 H2O[endoplasmic reticulum] + 17 ATP [endoplasmic reticulum] + KLMA_10089 [endoplasmic reticulum] -> 17 H+[endoplasmic reticulum] + 17 phosphate [endoplasmic reticulum] + 17 ADP [endoplasmic reticulum] + KLMA_10089_misf [endoplasmic reticulum]

148. KLMA 10089 cycle accumulation sec acc kar2p complex (KLMA_10089_cycle_accumulation_sec_acc_Kar2p_complex)
   170 H2O[endoplasmic reticulum] + 170 ATP [endoplasmic reticulum] + KLMA_10089_misf2 [endoplasmic reticulum] -> 170 H+[endoplasmic reticulum] + 170 phosphate [endoplasmic reticulum] + 170 ADP [endoplasmic reticulum] + KLMA_10089_misfolding_acc [endoplasmic reticulum]

149. KLMA_10089_COPII_TransM_ERGL1B_sec_Sec12p_Sar1p_Sec23p_Sec24p_Bet1p_Bos1p_complex Pre budding complex forming for soluble proteins (KLMA_10089_COPII_TransM_ERGL1B_sec_Sec12p_Sar1p_Sec23p_Sec24p_Bet1p_Bos1p_complex)
   H2O[endoplasmic reticulum] + GTP [endoplasmic reticulum] + KLMA_10089 [endoplasmic reticulum] -> H+[endoplasmic reticulum] + GDP [endoplasmic reticulum] + phosphate [endoplasmic reticulum] + KLMA_10089_COP_coated [endoplasmic reticulum]

150. KLMA_10089_COPII_common_ERGLA_Sec12p_Sar1p_Sec23p_Sec24p_Erv29p COPII formation (KLMA_10089_COPII_ERGL_sec_Sec13p_Sec31p_Sec16p_Sed4p_Sec5p_Sec17p_complex)
   KLMA_10089_COP_coated [endoplasmic reticulum] -> KLMA 10089 COP coated [cytoplasm]

151. KLMA_10089_COPII_common_ERGLA_Ypt1p_Uso1p_bug1p_Bet3p_Bet5p_Trs20p_Trs23p_Trs31p_Trs33p COPII fusion (KLMA_10089_COPII_ERGL_sec_Ypt1p_Uso1p_bug1p_Bet3p_Bet5p_Trs20p_Trs23p_Trs31p_Trs33p_complex)
   H2O [cytoplasm] + GTP [cytoplasm] + KLMA 10089 COP coated [cytoplasm] -> H+ [cytoplasm] + phosphate [cytoplasm] + GDP [cytoplasm] + KLMA_10089[Golgi] [Golgi]

152. KLMA 10106 ERAD misfold sec Kar2p complex (KLMA_10106_misfold_ERAD_sec_Kar2p_complex)
   15 H2O[endoplasmic reticulum] + 15 ATP [endoplasmic reticulum] + KLMA_10106 [endoplasmic reticulum] -> 15 H+[endoplasmic reticulum] + 15 phosphate [endoplasmic reticulum] + 15 ADP [endoplasmic reticulum] + KLMA_10106_misf [endoplasmic reticulum]

153. KLMA 10106 cycle accumulation sec acc kar2p complex (KLMA_10106_cycle_accumulation_sec_acc_Kar2p_complex)
   150 H2O[endoplasmic reticulum] + 150 ATP [endoplasmic reticulum] + KLMA_10106_misf2 [endoplasmic reticulum] -> 150 H+[endoplasmic reticulum] + 150 phosphate [endoplasmic reticulum] + 150 ADP [endoplasmic reticulum] + KLMA_10106_misfolding_acc [endoplasmic reticulum]

154. KLMA_10106_COPII_TransM_ERGL1B_sec_Sec12p_Sar1p_Sec23p_Sec24p_Bet1p_Bos1p_complex Pre budding complex forming for soluble proteins (KLMA_10106_COPII_TransM_ERGL1B_sec_Sec12p_Sar1p_Sec23p_Sec24p_Bet1p_Bos1p_complex)
   H2O[endoplasmic reticulum] + GTP [endoplasmic reticulum] + KLMA_10106 [endoplasmic reticulum] -> H+[endoplasmic reticulum] + GDP [endoplasmic reticulum] + phosphate [endoplasmic reticulum] + KLMA_10106_COP_coated [endoplasmic reticulum]

155. KLMA_10106_COPII_common_ERGLA_Sec12p_Sar1p_Sec23p_Sec24p_Erv29p COPII formation (KLMA_10106_COPII_ERGL_sec_Sec13p_Sec31p_Sec16p_Sed4p_Sec5p_Sec17p_complex)
   KLMA_10106_COP_coated [endoplasmic reticulum] -> KLMA 10106 COP coated [cytoplasm]

156. KLMA_10106_COPII_common_ERGLA_Ypt1p_Uso1p_bug1p_Bet3p_Bet5p_Trs20p_Trs23p_Trs31p_Trs33p COPII fusion (KLMA_10106_COPII_ERGL_sec_Ypt1p_Uso1p_bug1p_Bet3p_Bet5p_Trs20p_Trs23p_Trs31p_Trs33p_complex)
   H2O [cytoplasm] + GTP [cytoplasm] + KLMA 10106 COP coated [cytoplasm] -> H+ [cytoplasm] + phosphate [cytoplasm] + GDP [cytoplasm] + KLMA_10106[Golgi] [Golgi]

157. KLMA 10107 ERAD misfold sec Kar2p complex (KLMA_10107_misfold_ERAD_sec_Kar2p_complex)
   14 H2O[endoplasmic reticulum] + 14 ATP [endoplasmic reticulum] + KLMA_10107 [endoplasmic reticulum] -> 14 H+[endoplasmic reticulum] + 14 phosphate [endoplasmic reticulum] + 14 ADP [endoplasmic reticulum] + KLMA_10107_misf [endoplasmic reticulum]

158. KLMA 10107 cycle accumulation sec acc kar2p complex (KLMA_10107_cycle_accumulation_sec_acc_Kar2p_complex)
   140 H2O[endoplasmic reticulum] + 140 ATP [endoplasmic reticulum] + KLMA_10107_misf2 [endoplasmic reticulum] -> 140 H+[endoplasmic reticulum] + 140 phosphate [endoplasmic reticulum] + 140 ADP [endoplasmic reticulum] + KLMA_10107_misfolding_acc [endoplasmic reticulum]

159. KLMA_10107_COPII_TransM_ERGL1B_sec_Sec12p_Sar1p_Sec23p_Sec24p_Bet1p_Bos1p_complex Pre budding complex forming for soluble proteins (KLMA_10107_COPII_TransM_ERGL1B_sec_Sec12p_Sar1p_Sec23p_Sec24p_Bet1p_Bos1p_complex)
   H2O[endoplasmic reticulum] + GTP [endoplasmic reticulum] + KLMA_10107 [endoplasmic reticulum] -> H+[endoplasmic reticulum] + GDP [endoplasmic reticulum] + phosphate [endoplasmic reticulum] + KLMA_10107_COP_coated [endoplasmic reticulum]

160. KLMA_10107_COPII_common_ERGLA_Sec12p_Sar1p_Sec23p_Sec24p_Erv29p COPII formation (KLMA_10107_COPII_ERGL_sec_Sec13p_Sec31p_Sec16p_Sed4p_Sec5p_Sec17p_complex)
   KLMA_10107_COP_coated [endoplasmic reticulum] -> KLMA 10107 COP coated [cytoplasm]

161. KLMA_10107_COPII_common_ERGLA_Ypt1p_Uso1p_bug1p_Bet3p_Bet5p_Trs20p_Trs23p_Trs31p_Trs33p COPII fusion (KLMA_10107_COPII_ERGL_sec_Ypt1p_Uso1p_bug1p_Bet3p_Bet5p_Trs20p_Trs23p_Trs31p_Trs33p_complex)
   H2O [cytoplasm] + GTP [cytoplasm] + KLMA 10107 COP coated [cytoplasm] -> H+ [cytoplasm] + phosphate [cytoplasm] + GDP [cytoplasm] + KLMA_10107[Golgi] [Golgi]

162. KLMA 10155 ERAD misfold sec Kar2p complex (KLMA_10155_misfold_ERAD_sec_Kar2p_complex)
   23 H2O[endoplasmic reticulum] + 23 ATP [endoplasmic reticulum] + KLMA_10155 [endoplasmic reticulum] -> 23 H+[endoplasmic reticulum] + 23 phosphate [endoplasmic reticulum] + 23 ADP [endoplasmic reticulum] + KLMA_10155_misf [endoplasmic reticulum]

163. KLMA 10155 cycle accumulation sec acc kar2p complex (KLMA_10155_cycle_accumulation_sec_acc_Kar2p_complex)
   230 H2O[endoplasmic reticulum] + 230 ATP [endoplasmic reticulum] + KLMA_10155_misf2 [endoplasmic reticulum] -> 230 H+[endoplasmic reticulum] + 230 phosphate [endoplasmic reticulum] + 230 ADP [endoplasmic reticulum] + KLMA_10155_misfolding_acc [endoplasmic reticulum]

164. KLMA_10155_COPII_TransM_ERGL1B_sec_Sec12p_Sar1p_Sec23p_Sec24p_Bet1p_Bos1p_complex Pre budding complex forming for soluble proteins (KLMA_10155_COPII_TransM_ERGL1B_sec_Sec12p_Sar1p_Sec23p_Sec24p_Bet1p_Bos1p_complex)
   H2O[endoplasmic reticulum] + GTP [endoplasmic reticulum] + KLMA_10155 [endoplasmic reticulum] -> H+[endoplasmic reticulum] + GDP [endoplasmic reticulum] + phosphate [endoplasmic reticulum] + KLMA_10155_COP_coated [endoplasmic reticulum]

165. KLMA_10155_COPII_common_ERGLA_Sec12p_Sar1p_Sec23p_Sec24p_Erv29p COPII formation (KLMA_10155_COPII_ERGL_sec_Sec13p_Sec31p_Sec16p_Sed4p_Sec5p_Sec17p_complex)
   KLMA_10155_COP_coated [endoplasmic reticulum] -> KLMA 10155 COP coated [cytoplasm]

166. KLMA_10155_COPII_common_ERGLA_Ypt1p_Uso1p_bug1p_Bet3p_Bet5p_Trs20p_Trs23p_Trs31p_Trs33p COPII fusion (KLMA_10155_COPII_ERGL_sec_Ypt1p_Uso1p_bug1p_Bet3p_Bet5p_Trs20p_Trs23p_Trs31p_Trs33p_complex)
   H2O [cytoplasm] + GTP [cytoplasm] + KLMA 10155 COP coated [cytoplasm] -> H+ [cytoplasm] + phosphate [cytoplasm] + GDP [cytoplasm] + KLMA_10155[Golgi] [Golgi]

167. KLMA 10159 ERAD misfold sec Kar2p complex (KLMA_10159_misfold_ERAD_sec_Kar2p_complex)
   9 H2O[endoplasmic reticulum] + 9 ATP [endoplasmic reticulum] + KLMA_10159 [endoplasmic reticulum] -> 9 H+[endoplasmic reticulum] + 9 phosphate [endoplasmic reticulum] + 9 ADP [endoplasmic reticulum] + KLMA_10159_misf [endoplasmic reticulum]

168. KLMA 10159 cycle accumulation sec acc kar2p complex (KLMA_10159_cycle_accumulation_sec_acc_Kar2p_complex)
   90 H2O[endoplasmic reticulum] + 90 ATP [endoplasmic reticulum] + KLMA_10159_misf2 [endoplasmic reticulum] -> 90 H+[endoplasmic reticulum] + 90 phosphate [endoplasmic reticulum] + 90 ADP [endoplasmic reticulum] + KLMA_10159_misfolding_acc [endoplasmic reticulum]

169. KLMA_10159_COPII_TransM_ERGL1B_sec_Sec12p_Sar1p_Sec23p_Sec24p_Bet1p_Bos1p_complex Pre budding complex forming for soluble proteins (KLMA_10159_COPII_TransM_ERGL1B_sec_Sec12p_Sar1p_Sec23p_Sec24p_Bet1p_Bos1p_complex)
   H2O[endoplasmic reticulum] + GTP [endoplasmic reticulum] + KLMA_10159 [endoplasmic reticulum] -> H+[endoplasmic reticulum] + GDP [endoplasmic reticulum] + phosphate [endoplasmic reticulum] + KLMA_10159_COP_coated [endoplasmic reticulum]

170. KLMA_10159_COPII_common_ERGLA_Sec12p_Sar1p_Sec23p_Sec24p_Erv29p COPII formation (KLMA_10159_COPII_ERGL_sec_Sec13p_Sec31p_Sec16p_Sed4p_Sec5p_Sec17p_complex)
   KLMA_10159_COP_coated [endoplasmic reticulum] -> KLMA 10159 COP coated [cytoplasm]

171. KLMA_10159_COPII_common_ERGLA_Ypt1p_Uso1p_bug1p_Bet3p_Bet5p_Trs20p_Trs23p_Trs31p_Trs33p COPII fusion (KLMA_10159_COPII_ERGL_sec_Ypt1p_Uso1p_bug1p_Bet3p_Bet5p_Trs20p_Trs23p_Trs31p_Trs33p_complex)
   H2O [cytoplasm] + GTP [cytoplasm] + KLMA 10159 COP coated [cytoplasm] -> H+ [cytoplasm] + phosphate [cytoplasm] + GDP [cytoplasm] + KLMA_10159[Golgi] [Golgi]

172. KLMA_10169_ERNG_FLI_NG_Cwh41p_complex ER Glycan trimming I (KLMA_10169_ERNG_FLI_NG_sec_Cwh41p_complex)
   H2O[endoplasmic reticulum] + KLMA_10169_G3M9 [endoplasmic reticulum] -> D-glucose[endoplasmic reticulum] + KLMA_10169_G2M9 [endoplasmic reticulum]

173. KLMA_10169_ERNG_FLII_NG_Rot2p_complex ER Glycan trimming II (KLMA_10169_ERNG_FLII_NG_sec_Rot2p_complex)
   H2O[endoplasmic reticulum] + KLMA_10169_G2M9 [endoplasmic reticulum] -> D-glucose[endoplasmic reticulum] + KLMA_10169_G1M9 [endoplasmic reticulum]

174. KLMA_10169_ERNG_FLIII_NG_Rot2p_complex ER Glycan trimming III (KLMA_10169_ERNG_FLIII_NG_sec_Rot2p_complex)
   H2O[endoplasmic reticulum] + KLMA_10169_G1M9 [endoplasmic reticulum] -> D-glucose[endoplasmic reticulum] + KLMA_10169_M9 [endoplasmic reticulum]

175. KLMA_10169_ERNG_FLIV_NG_Mns1p_complex ER demanosylation I (KLMA_10169_ERNG_FLIV_NG_sec_Mns1p_complex)
   H2O[endoplasmic reticulum] + KLMA_10169_M9 [endoplasmic reticulum] -> D-mannose [endoplasmic reticulum] + KLMA_10169_M8 [endoplasmic reticulum]

176. KLMA_10169_M8_COPII_TransM_ERGL1B_sec_Sec12p_Sar1p_Sec23p_Sec24p_Bet1p_Bos1p_complex Pre budding complex forming for soluble proteins (KLMA_10169_COPII_TransM_ERGL1B_sec_Sec12p_Sar1p_Sec23p_Sec24p_Bet1p_Bos1p_complex)
   H2O[endoplasmic reticulum] + GTP [endoplasmic reticulum] + KLMA_10169_M8 [endoplasmic reticulum] -> H+[endoplasmic reticulum] + GDP [endoplasmic reticulum] + phosphate [endoplasmic reticulum] + KLMA_10169_M8_COP_coated [endoplasmic reticulum]

177. KLMA_10169_M8_COPII_common_ERGLA_Sec12p_Sar1p_Sec23p_Sec24p_Erv29p COPII formation (KLMA_10169_COPII_ERGL_sec_Sec13p_Sec31p_Sec16p_Sed4p_Sec5p_Sec17p_complex)
   KLMA_10169_M8_COP_coated [endoplasmic reticulum] -> KLMA 10169 M8 COP coated [cytoplasm]

178. KLMA_10169_M8_COPII_common_ERGLA_Ypt1p_Uso1p_bug1p_Bet3p_Bet5p_Trs20p_Trs23p_Trs31p_Trs33p COPII fusion (KLMA_10169_COPII_ERGL_sec_Ypt1p_Uso1p_bug1p_Bet3p_Bet5p_Trs20p_Trs23p_Trs31p_Trs33p_complex)
   H2O [cytoplasm] + GTP [cytoplasm] + KLMA 10169 M8 COP coated [cytoplasm] -> H+ [cytoplasm] + phosphate [cytoplasm] + GDP [cytoplasm] + KLMA 10169 M8[Golgi] [Golgi]

179. KLMA 10169 M9 ERAD misfold sec Kar2p complex (KLMA_10169_misfold_ERAD_sec_Kar2p_complex)
   8 H2O[endoplasmic reticulum] + 8 ATP [endoplasmic reticulum] + KLMA_10169_M9 [endoplasmic reticulum] -> 8 H+[endoplasmic reticulum] + 8 phosphate [endoplasmic reticulum] + 8 ADP [endoplasmic reticulum] + KLMA_10169_M9_misf [endoplasmic reticulum]

180. KLMA_10169_M9_ER demanosylation_s_ERAD3A_sec_Mns1p_complex (KLMA_10169_ERAD3A_sec_Mns1p_complex)
   H2O[endoplasmic reticulum] + KLMA_10169_M9_misf_G1 [endoplasmic reticulum] -> D-mannose [endoplasmic reticulum] + KLMA_10169_M9_misf_G2 [endoplasmic reticulum]

181. KLMA_10169_M9_ERNG_FL_NG_Htm1p_Pdi1P complex ER demanosylation (KLMA_10169_ERAD4A_sec_Mnl1p_Pdi1p_complex)
   H2O[endoplasmic reticulum] + KLMA_10169_M9_misf_G2 [endoplasmic reticulum] -> D-mannose [endoplasmic reticulum] + KLMA_10169_M9_misf_G3 [endoplasmic reticulum]

182. KLMA 10169 M9 cycle accumulation sec acc kar2p complex (KLMA_10169_cycle_accumulation_sec_acc_Kar2p_complex)
   80 H2O[endoplasmic reticulum] + 80 ATP [endoplasmic reticulum] + KLMA_10169_M9_misf2 [endoplasmic reticulum] -> 80 H+[endoplasmic reticulum] + 80 phosphate [endoplasmic reticulum] + 80 ADP [endoplasmic reticulum] + KLMA_10169_M9_misfolding_acc [endoplasmic reticulum]

183. KLMA 10196 ERAD misfold sec Kar2p complex (KLMA_10196_misfold_ERAD_sec_Kar2p_complex)
   9 H2O[endoplasmic reticulum] + 9 ATP [endoplasmic reticulum] + KLMA_10196 [endoplasmic reticulum] -> 9 H+[endoplasmic reticulum] + 9 phosphate [endoplasmic reticulum] + 9 ADP [endoplasmic reticulum] + KLMA_10196_misf [endoplasmic reticulum]

184. KLMA 10196 cycle accumulation sec acc kar2p complex (KLMA_10196_cycle_accumulation_sec_acc_Kar2p_complex)
   90 H2O[endoplasmic reticulum] + 90 ATP [endoplasmic reticulum] + KLMA_10196_misf2 [endoplasmic reticulum] -> 90 H+[endoplasmic reticulum] + 90 phosphate [endoplasmic reticulum] + 90 ADP [endoplasmic reticulum] + KLMA_10196_misfolding_acc [endoplasmic reticulum]

185. KLMA_10196_COPII_TransM_ERGL1B_sec_Sec12p_Sar1p_Sec23p_Sec24p_Bet1p_Bos1p_complex Pre budding complex forming for soluble proteins (KLMA_10196_COPII_TransM_ERGL1B_sec_Sec12p_Sar1p_Sec23p_Sec24p_Bet1p_Bos1p_complex)
   H2O[endoplasmic reticulum] + GTP [endoplasmic reticulum] + KLMA_10196 [endoplasmic reticulum] -> H+[endoplasmic reticulum] + GDP [endoplasmic reticulum] + phosphate [endoplasmic reticulum] + KLMA_10196_COP_coated [endoplasmic reticulum]

186. KLMA_10196_COPII_common_ERGLA_Sec12p_Sar1p_Sec23p_Sec24p_Erv29p COPII formation (KLMA_10196_COPII_ERGL_sec_Sec13p_Sec31p_Sec16p_Sed4p_Sec5p_Sec17p_complex)
   KLMA_10196_COP_coated [endoplasmic reticulum] -> KLMA 10196 COP coated [cytoplasm]

187. KLMA_10196_COPII_common_ERGLA_Ypt1p_Uso1p_bug1p_Bet3p_Bet5p_Trs20p_Trs23p_Trs31p_Trs33p COPII fusion (KLMA_10196_COPII_ERGL_sec_Ypt1p_Uso1p_bug1p_Bet3p_Bet5p_Trs20p_Trs23p_Trs31p_Trs33p_complex)
   H2O [cytoplasm] + GTP [cytoplasm] + KLMA 10196 COP coated [cytoplasm] -> H+ [cytoplasm] + phosphate [cytoplasm] + GDP [cytoplasm] + KLMA_10196[Golgi] [Golgi]

188. KLMA 10216 OG M1 ERAD misfold sec Kar2p complex (KLMA_10216_misfold_ERAD_sec_Kar2p_complex)
   14 H2O[endoplasmic reticulum] + 14 ATP [endoplasmic reticulum] + KLMA_10216_OG_M1 [endoplasmic reticulum] -> 14 H+[endoplasmic reticulum] + 14 phosphate [endoplasmic reticulum] + 14 ADP [endoplasmic reticulum] + KLMA_10216_OG_M1_misf [endoplasmic reticulum]

189. KLMA_10260_GPI_GPI transfer using sugar and lipid dispatched from misfolded GPI protein_GPIR_complex (KLMA_10260_GPIRIB_sec_GPIR_complex)
   6-O-2-O-alpha-D-mannosyl-(1-2)-{alpha-D-mannosyl-2-O-((2-aminoethyl)phosphoryl)-(1-2)-alpha-D-mannosyl-(1-6)-2-O-((2-aminoethyl)phosphoryl)-alpha-D-mannosyl-(1-4)-alpha-D-glucosaminyl}-O-inositol-P-ceramide C (C26) [endoplasmic reticulum] + KLMA_10260 [endoplasmic reticulum] -> H2O[endoplasmic reticulum] + KLMA_10260_GPI_G6 [endoplasmic reticulum]

190. KLMA_10260_GPI_G6_ERNG_NG_OSTC_complex ER N-glycosylation (KLMA_10260_ERNG_NG_sec_OSTC_complex)
   14 Glucose(3)Mannose(9)GlucoseNAc(2)-PP-dolichol [endoplasmic reticulum] + KLMA_10260_GPI_G6 [endoplasmic reticulum] -> 14 dolichyl phosphate[endoplasmic reticulum] + KLMA_10260_GPI_G6_G3M9 [endoplasmic reticulum]

191. KLMA_10260_GPI_G6_ERNG_FLI_NG_Cwh41p_complex ER Glycan trimming I (KLMA_10260_ERNG_FLI_NG_sec_Cwh41p_complex)
   14 H2O[endoplasmic reticulum] + KLMA_10260_GPI_G6_G3M9 [endoplasmic reticulum] -> 14 D-glucose[endoplasmic reticulum] + KLMA_10260_GPI_G6_G2M9 [endoplasmic reticulum]

192. KLMA_10260_GPI_G6_ERNG_FLII_NG_Rot2p_complex ER Glycan trimming II (KLMA_10260_ERNG_FLII_NG_sec_Rot2p_complex)
   14 H2O[endoplasmic reticulum] + KLMA_10260_GPI_G6_G2M9 [endoplasmic reticulum] -> 14 D-glucose[endoplasmic reticulum] + KLMA_10260_GPI_G6_G1M9 [endoplasmic reticulum]

193. KLMA_10260_GPI_G6_ERNG_FLIII_NG_Rot2p_complex ER Glycan trimming III (KLMA_10260_ERNG_FLIII_NG_sec_Rot2p_complex)
   14 H2O[endoplasmic reticulum] + KLMA_10260_GPI_G6_G1M9 [endoplasmic reticulum] -> 14 D-glucose[endoplasmic reticulum] + KLMA_10260_GPI_G6_M9 [endoplasmic reticulum]

194. KLMA_10260_GPI_G6_ERNG_FLIV_NG_Mns1p_complex ER demanosylation I (KLMA_10260_ERNG_FLIV_NG_sec_Mns1p_complex)
   14 H2O[endoplasmic reticulum] + KLMA_10260_GPI_G6_M9 [endoplasmic reticulum] -> 14 D-mannose [endoplasmic reticulum] + KLMA_10260_GPI_G6_M8 [endoplasmic reticulum]

195. KLMA_10260_GPI_G6_M8_COPII_GPI_ERGL1C_sec_Sec12p_Sar1p_Sec23p_Sec24p_Emp24p_Erp1p_Erp2p_Erv25p_Bos1p_Bet1p_complex Pre budding complex forming for GPI-anchored proteins (KLMA_10260_COPII_GPI_ERGL1C_sec_Sec12p_Sar1p_Sec23p_Sec24p_Emp24p_Erp1p_Erp2p_Erv25p_Bos1p_Bet1p_complex)
   H2O[endoplasmic reticulum] + GTP [endoplasmic reticulum] + KLMA_10260_GPI_G6_M8 [endoplasmic reticulum] -> H+[endoplasmic reticulum] + GDP [endoplasmic reticulum] + phosphate [endoplasmic reticulum] + KLMA_10260_GPI_G6_M8_GPI_G1_COP [endoplasmic reticulum]

196. KLMA_10260_GPI_G6_M8_COPII_GPI_ERGLB_Sec13p_Sec31p_Sec16p_Sed4p_Sec5p_Sec17p COPII formation (KLMA_10260_COPII_ERGL_sec_Sec13p_Sec31p_Sec16p_Sed4p_Sec5p_Sec17p_complex)
   KLMA_10260_GPI_G6_M8_GPI_G1_COP [endoplasmic reticulum] -> KLMA 10260 GPI G6 M8 GPI G2 COP [cytoplasm]

197. KLMA_10260_GPI_G6_M8_COPII_GPI_ERGLB_Ypt1p_Uso1p_bug1p_Bet3p_Bet5p_Trs20p_Trs23p_Trs31p_Trs33p COPII fusion (KLMA_10260_COPII_ERGL_sec_Ypt1p_Uso1p_bug1p_Bet3p_Bet5p_Trs20p_Trs23p_Trs31p_Trs33p_complex)
   H2O [cytoplasm] + GTP [cytoplasm] + KLMA 10260 GPI G6 M8 GPI G2 COP [cytoplasm] -> H+ [cytoplasm] + phosphate [cytoplasm] + GDP [cytoplasm] + KLMA 10260 GPI G6 M8[Golgi] [Golgi]

198. KLMA 10260 GPI G6 M9 ERAD misfold sec Kar2p complex (KLMA_10260_misfold_ERAD_sec_Kar2p_complex)
   16 H2O[endoplasmic reticulum] + 16 ATP [endoplasmic reticulum] + KLMA_10260_GPI_G6_M9 [endoplasmic reticulum] -> 16 H+[endoplasmic reticulum] + 16 phosphate [endoplasmic reticulum] + 16 ADP [endoplasmic reticulum] + KLMA_10260_GPI_G6_M9_misf [endoplasmic reticulum]

199. Simple dolichyl phosphate diffusion (r_1970)
   dolichyl phosphate [cytoplasm] <-> dolichyl phosphate[endoplasmic reticulum]

200. Dolichol-P-Man dependent alpha(1-3) mannosyltransferase (r_1971)
   Mannose(5)GlucoseNAc(2)-PP-dolichol [endoplasmic reticulum] + dolichyl D-mannosyl phosphate [endoplasmic reticulum] <-> dolichyl phosphate[endoplasmic reticulum] + Mannose(6)GlucoseNAc(2)-PP-dolichol [endoplasmic reticulum]

201. alpha-1,2-mannosyltransferase (r_1972)
   dolichyl D-mannosyl phosphate [endoplasmic reticulum] + Mannose(6)GlucoseNAc(2)-PP-dolichol [endoplasmic reticulum] <-> dolichyl phosphate[endoplasmic reticulum] + Mannose(7)GlucoseNAc(2)-PP-dolichol [endoplasmic reticulum]

202. alpha-1,6-mannosyltransferase (r_1973)
   dolichyl D-mannosyl phosphate [endoplasmic reticulum] + Mannose(7)GlucoseNAc(2)-PP-dolichol [endoplasmic reticulum] <-> dolichyl phosphate[endoplasmic reticulum] + Mannose(8)GlucoseNAc(2)-PP-dolichol [endoplasmic reticulum]

203. alpha-1,2-mannosyltransferase (r_1974)
   dolichyl D-mannosyl phosphate [endoplasmic reticulum] + Mannose(8)GlucoseNAc(2)-PP-dolichol [endoplasmic reticulum] <-> dolichyl phosphate[endoplasmic reticulum] + Mannose(9)GlucoseNAc(2)-PP-dolichol [endoplasmic reticulum]

204. glucosyltransferase (r_1976)
   dolichyl beta-D-glucosyl phosphate[endoplasmic reticulum] + Mannose(9)GlucoseNAc(2)-PP-dolichol [endoplasmic reticulum] -> dolichyl phosphate[endoplasmic reticulum] + GlucoseMannose(9)GlucoseNAc(2)-PP-dolichol [endoplasmic reticulum]

205. alpha-1,3-glucosyltransferase (r_1977)
   dolichyl beta-D-glucosyl phosphate[endoplasmic reticulum] + GlucoseMannose(9)GlucoseNAc(2)-PP-dolichol [endoplasmic reticulum] -> dolichyl phosphate[endoplasmic reticulum] + Glucose(2)Mannose(9)GlucoseNAc(2)-PP-dolichol [endoplasmic reticulum]

206. alpha-1,2-glucosyltransferase (r_1978)
   dolichyl beta-D-glucosyl phosphate[endoplasmic reticulum] + Glucose(2)Mannose(9)GlucoseNAc(2)-PP-dolichol [endoplasmic reticulum] -> dolichyl phosphate[endoplasmic reticulum] + Glucose(3)Mannose(9)GlucoseNAc(2)-PP-dolichol [endoplasmic reticulum]

207. KLMA_10009_ERNG_NG_OSTC_complex ER N-glycosylation (KLMA_10009_ERNG_NG_sec_OSTC_complex)
   Glucose(3)Mannose(9)GlucoseNAc(2)-PP-dolichol [endoplasmic reticulum] + KLMA_10009 [endoplasmic reticulum] -> dolichyl phosphate[endoplasmic reticulum] + KLMA_10009_G3M9 [endoplasmic reticulum]

208. KLMA_10053_ERNG_NG_OSTC_complex ER N-glycosylation (KLMA_10053_ERNG_NG_sec_OSTC_complex)
   3 Glucose(3)Mannose(9)GlucoseNAc(2)-PP-dolichol [endoplasmic reticulum] + KLMA_10053 [endoplasmic reticulum] -> 3 dolichyl phosphate[endoplasmic reticulum] + KLMA_10053_G3M9 [endoplasmic reticulum]

209. KLMA_10078_OG_M1_ERNG_NG_OSTC_complex ER N-glycosylation (KLMA_10078_ERNG_NG_sec_OSTC_complex)
   2 Glucose(3)Mannose(9)GlucoseNAc(2)-PP-dolichol [endoplasmic reticulum] + KLMA_10078_OG_M1 [endoplasmic reticulum] -> 2 dolichyl phosphate[endoplasmic reticulum] + KLMA_10078_OG_M1_G3M9 [endoplasmic reticulum]

210. KLMA_10169_ERNG_NG_OSTC_complex ER N-glycosylation (KLMA_10169_ERNG_NG_sec_OSTC_complex)
   Glucose(3)Mannose(9)GlucoseNAc(2)-PP-dolichol [endoplasmic reticulum] + KLMA_10169 [endoplasmic reticulum] -> dolichyl phosphate[endoplasmic reticulum] + KLMA_10169_G3M9 [endoplasmic reticulum]

211. KLMA_10231_OG_M1_ERNG_NG_OSTC_complex ER N-glycosylation (KLMA_10231_ERNG_NG_sec_OSTC_complex)
   4 Glucose(3)Mannose(9)GlucoseNAc(2)-PP-dolichol [endoplasmic reticulum] + KLMA_10231_OG_M1 [endoplasmic reticulum] -> 4 dolichyl phosphate[endoplasmic reticulum] + KLMA_10231_OG_M1_G3M9 [endoplasmic reticulum]

212. KLMA_10231_OG_M1_ERNG_FLI_NG_Cwh41p_complex ER Glycan trimming I (KLMA_10231_ERNG_FLI_NG_sec_Cwh41p_complex)
   4 H2O[endoplasmic reticulum] + KLMA_10231_OG_M1_G3M9 [endoplasmic reticulum] -> 4 D-glucose[endoplasmic reticulum] + KLMA_10231_OG_M1_G2M9 [endoplasmic reticulum]

213. KLMA_10231_OG_M1_ERNG_FLII_NG_Rot2p_complex ER Glycan trimming II (KLMA_10231_ERNG_FLII_NG_sec_Rot2p_complex)
   4 H2O[endoplasmic reticulum] + KLMA_10231_OG_M1_G2M9 [endoplasmic reticulum] -> 4 D-glucose[endoplasmic reticulum] + KLMA_10231_OG_M1_G1M9 [endoplasmic reticulum]

214. KLMA_10231_OG_M1_ERNG_FLIII_NG_Rot2p_complex ER Glycan trimming III (KLMA_10231_ERNG_FLIII_NG_sec_Rot2p_complex)
   4 H2O[endoplasmic reticulum] + KLMA_10231_OG_M1_G1M9 [endoplasmic reticulum] -> 4 D-glucose[endoplasmic reticulum] + KLMA_10231_OG_M1_M9 [endoplasmic reticulum]

215. KLMA_10231_OG_M1_ERNG_FLIV_NG_Mns1p_complex ER demanosylation I (KLMA_10231_ERNG_FLIV_NG_sec_Mns1p_complex)
   4 H2O[endoplasmic reticulum] + KLMA_10231_OG_M1_M9 [endoplasmic reticulum] -> 4 D-mannose [endoplasmic reticulum] + KLMA_10231_OG_M1_M8 [endoplasmic reticulum]

216. KLMA_10231_OG_M1_M8_s_COPII_normal_ERGL1A_sec_Sec12p_Sar1p_Sec23p_Sec24p_Erv29p_Bet1p_Bos1p_complex Pre budding complex forming for soluble proteins (KLMA_10231_COPII_normal_ERGL1A_sec_Sec12p_Sar1p_Sec23p_Sec24p_Erv29p_Bet1p_Bos1p_complex)
   H2O[endoplasmic reticulum] + GTP [endoplasmic reticulum] + KLMA_10231_OG_M1_M8 [endoplasmic reticulum] -> H+[endoplasmic reticulum] + GDP [endoplasmic reticulum] + phosphate [endoplasmic reticulum] + KLMA_10231_OG_M1_M8_COP_coated [endoplasmic reticulum]

217. KLMA_10231_OG_M1_M8_COPII_common_ERGLA_Sec12p_Sar1p_Sec23p_Sec24p_Erv29p COPII formation (KLMA_10231_COPII_ERGL_sec_Sec13p_Sec31p_Sec16p_Sed4p_Sec5p_Sec17p_complex)
   KLMA_10231_OG_M1_M8_COP_coated [endoplasmic reticulum] -> KLMA 10231 OG M1 M8 COP coated [cytoplasm]

218. KLMA_10231_OG_M1_M8_COPII_common_ERGLA_Ypt1p_Uso1p_bug1p_Bet3p_Bet5p_Trs20p_Trs23p_Trs31p_Trs33p COPII fusion (KLMA_10231_COPII_ERGL_sec_Ypt1p_Uso1p_bug1p_Bet3p_Bet5p_Trs20p_Trs23p_Trs31p_Trs33p_complex)
   H2O [cytoplasm] + GTP [cytoplasm] + KLMA 10231 OG M1 M8 COP coated [cytoplasm] -> H+ [cytoplasm] + phosphate [cytoplasm] + GDP [cytoplasm] + KLMA 10231 OG M1 M8[Golgi] [Golgi]

219. KLMA 10231 OG M1 M9 ERAD misfold sec Kar2p complex (KLMA_10231_misfold_ERAD_sec_Kar2p_complex)
   15 H2O[endoplasmic reticulum] + 15 ATP [endoplasmic reticulum] + KLMA_10231_OG_M1_M9 [endoplasmic reticulum] -> 15 H+[endoplasmic reticulum] + 15 phosphate [endoplasmic reticulum] + 15 ADP [endoplasmic reticulum] + KLMA_10231_OG_M1_M9_misf [endoplasmic reticulum]

220. KLMA_10234_ERNG_NG_OSTC_complex ER N-glycosylation (KLMA_10234_ERNG_NG_sec_OSTC_complex)
   Glucose(3)Mannose(9)GlucoseNAc(2)-PP-dolichol [endoplasmic reticulum] + KLMA_10234 [endoplasmic reticulum] -> dolichyl phosphate[endoplasmic reticulum] + KLMA_10234_G3M9 [endoplasmic reticulum]

221. KLMA_10234_ERNG_FLI_NG_Cwh41p_complex ER Glycan trimming I (KLMA_10234_ERNG_FLI_NG_sec_Cwh41p_complex)
   H2O[endoplasmic reticulum] + KLMA_10234_G3M9 [endoplasmic reticulum] -> D-glucose[endoplasmic reticulum] + KLMA_10234_G2M9 [endoplasmic reticulum]

222. KLMA_10234_ERNG_FLII_NG_Rot2p_complex ER Glycan trimming II (KLMA_10234_ERNG_FLII_NG_sec_Rot2p_complex)
   H2O[endoplasmic reticulum] + KLMA_10234_G2M9 [endoplasmic reticulum] -> D-glucose[endoplasmic reticulum] + KLMA_10234_G1M9 [endoplasmic reticulum]

223. KLMA_10234_ERNG_FLIII_NG_Rot2p_complex ER Glycan trimming III (KLMA_10234_ERNG_FLIII_NG_sec_Rot2p_complex)
   H2O[endoplasmic reticulum] + KLMA_10234_G1M9 [endoplasmic reticulum] -> D-glucose[endoplasmic reticulum] + KLMA_10234_M9 [endoplasmic reticulum]

224. KLMA_10234_ERNG_FLIV_NG_Mns1p_complex ER demanosylation I (KLMA_10234_ERNG_FLIV_NG_sec_Mns1p_complex)
   H2O[endoplasmic reticulum] + KLMA_10234_M9 [endoplasmic reticulum] -> D-mannose [endoplasmic reticulum] + KLMA_10234_M8 [endoplasmic reticulum]

225. KLMA_10234_M8_s_COPII_normal_ERGL1A_sec_Sec12p_Sar1p_Sec23p_Sec24p_Erv29p_Bet1p_Bos1p_complex Pre budding complex forming for soluble proteins (KLMA_10234_COPII_normal_ERGL1A_sec_Sec12p_Sar1p_Sec23p_Sec24p_Erv29p_Bet1p_Bos1p_complex)
   H2O[endoplasmic reticulum] + GTP [endoplasmic reticulum] + KLMA_10234_M8 [endoplasmic reticulum] -> H+[endoplasmic reticulum] + GDP [endoplasmic reticulum] + phosphate [endoplasmic reticulum] + KLMA_10234_M8_COP_coated [endoplasmic reticulum]

226. KLMA_10234_M8_COPII_common_ERGLA_Sec12p_Sar1p_Sec23p_Sec24p_Erv29p COPII formation (KLMA_10234_COPII_ERGL_sec_Sec13p_Sec31p_Sec16p_Sed4p_Sec5p_Sec17p_complex)
   KLMA_10234_M8_COP_coated [endoplasmic reticulum] -> KLMA 10234 M8 COP coated [cytoplasm]

227. KLMA_10234_M8_COPII_common_ERGLA_Ypt1p_Uso1p_bug1p_Bet3p_Bet5p_Trs20p_Trs23p_Trs31p_Trs33p COPII fusion (KLMA_10234_COPII_ERGL_sec_Ypt1p_Uso1p_bug1p_Bet3p_Bet5p_Trs20p_Trs23p_Trs31p_Trs33p_complex)
   H2O [cytoplasm] + GTP [cytoplasm] + KLMA 10234 M8 COP coated [cytoplasm] -> H+ [cytoplasm] + phosphate [cytoplasm] + GDP [cytoplasm] + KLMA 10234 M8[Golgi] [Golgi]

228. KLMA 10234 M9 ERAD misfold sec Kar2p complex (KLMA_10234_misfold_ERAD_sec_Kar2p_complex)
   11 H2O[endoplasmic reticulum] + 11 ATP [endoplasmic reticulum] + KLMA_10234_M9 [endoplasmic reticulum] -> 11 H+[endoplasmic reticulum] + 11 phosphate [endoplasmic reticulum] + 11 ADP [endoplasmic reticulum] + KLMA_10234_M9_misf [endoplasmic reticulum]

229. KLMA_10257_ERNG_NG_OSTC_complex ER N-glycosylation (KLMA_10257_ERNG_NG_sec_OSTC_complex)
   2 Glucose(3)Mannose(9)GlucoseNAc(2)-PP-dolichol [endoplasmic reticulum] + KLMA_10257 [endoplasmic reticulum] -> 2 dolichyl phosphate[endoplasmic reticulum] + KLMA_10257_G3M9 [endoplasmic reticulum]

230. KLMA_10257_ERNG_FLI_NG_Cwh41p_complex ER Glycan trimming I (KLMA_10257_ERNG_FLI_NG_sec_Cwh41p_complex)
   2 H2O[endoplasmic reticulum] + KLMA_10257_G3M9 [endoplasmic reticulum] -> 2 D-glucose[endoplasmic reticulum] + KLMA_10257_G2M9 [endoplasmic reticulum]

231. KLMA_10257_ERNG_FLII_NG_Rot2p_complex ER Glycan trimming II (KLMA_10257_ERNG_FLII_NG_sec_Rot2p_complex)
   2 H2O[endoplasmic reticulum] + KLMA_10257_G2M9 [endoplasmic reticulum] -> 2 D-glucose[endoplasmic reticulum] + KLMA_10257_G1M9 [endoplasmic reticulum]

232. KLMA_10257_ERNG_FLIII_NG_Rot2p_complex ER Glycan trimming III (KLMA_10257_ERNG_FLIII_NG_sec_Rot2p_complex)
   2 H2O[endoplasmic reticulum] + KLMA_10257_G1M9 [endoplasmic reticulum] -> 2 D-glucose[endoplasmic reticulum] + KLMA_10257_M9 [endoplasmic reticulum]

233. KLMA_10257_ERNG_FLIV_NG_Mns1p_complex ER demanosylation I (KLMA_10257_ERNG_FLIV_NG_sec_Mns1p_complex)
   2 H2O[endoplasmic reticulum] + KLMA_10257_M9 [endoplasmic reticulum] -> 2 D-mannose [endoplasmic reticulum] + KLMA_10257_M8 [endoplasmic reticulum]

234. KLMA_10257_M8_COPII_TransM_ERGL1B_sec_Sec12p_Sar1p_Sec23p_Sec24p_Bet1p_Bos1p_complex Pre budding complex forming for soluble proteins (KLMA_10257_COPII_TransM_ERGL1B_sec_Sec12p_Sar1p_Sec23p_Sec24p_Bet1p_Bos1p_complex)
   H2O[endoplasmic reticulum] + GTP [endoplasmic reticulum] + KLMA_10257_M8 [endoplasmic reticulum] -> H+[endoplasmic reticulum] + GDP [endoplasmic reticulum] + phosphate [endoplasmic reticulum] + KLMA_10257_M8_COP_coated [endoplasmic reticulum]

235. KLMA_10257_M8_COPII_common_ERGLA_Sec12p_Sar1p_Sec23p_Sec24p_Erv29p COPII formation (KLMA_10257_COPII_ERGL_sec_Sec13p_Sec31p_Sec16p_Sed4p_Sec5p_Sec17p_complex)
   KLMA_10257_M8_COP_coated [endoplasmic reticulum] -> KLMA 10257 M8 COP coated [cytoplasm]

236. KLMA_10257_M8_COPII_common_ERGLA_Ypt1p_Uso1p_bug1p_Bet3p_Bet5p_Trs20p_Trs23p_Trs31p_Trs33p COPII fusion (KLMA_10257_COPII_ERGL_sec_Ypt1p_Uso1p_bug1p_Bet3p_Bet5p_Trs20p_Trs23p_Trs31p_Trs33p_complex)
   H2O [cytoplasm] + GTP [cytoplasm] + KLMA 10257 M8 COP coated [cytoplasm] -> H+ [cytoplasm] + phosphate [cytoplasm] + GDP [cytoplasm] + KLMA 10257 M8[Golgi] [Golgi]

237. KLMA 10257 M9 ERAD misfold sec Kar2p complex (KLMA_10257_misfold_ERAD_sec_Kar2p_complex)
   13 H2O[endoplasmic reticulum] + 13 ATP [endoplasmic reticulum] + KLMA_10257_M9 [endoplasmic reticulum] -> 13 H+[endoplasmic reticulum] + 13 phosphate [endoplasmic reticulum] + 13 ADP [endoplasmic reticulum] + KLMA_10257_M9_misf [endoplasmic reticulum]

238. KLMA_10289_OG_M1_ERNG_NG_OSTC_complex ER N-glycosylation (KLMA_10289_ERNG_NG_sec_OSTC_complex)
   6 Glucose(3)Mannose(9)GlucoseNAc(2)-PP-dolichol [endoplasmic reticulum] + KLMA_10289_OG_M1 [endoplasmic reticulum] -> 6 dolichyl phosphate[endoplasmic reticulum] + KLMA_10289_OG_M1_G3M9 [endoplasmic reticulum]

239. KLMA_10289_OG_M1_ERNG_FLI_NG_Cwh41p_complex ER Glycan trimming I (KLMA_10289_ERNG_FLI_NG_sec_Cwh41p_complex)
   6 H2O[endoplasmic reticulum] + KLMA_10289_OG_M1_G3M9 [endoplasmic reticulum] -> 6 D-glucose[endoplasmic reticulum] + KLMA_10289_OG_M1_G2M9 [endoplasmic reticulum]

240. KLMA_10289_OG_M1_ERNG_FLII_NG_Rot2p_complex ER Glycan trimming II (KLMA_10289_ERNG_FLII_NG_sec_Rot2p_complex)
   6 H2O[endoplasmic reticulum] + KLMA_10289_OG_M1_G2M9 [endoplasmic reticulum] -> 6 D-glucose[endoplasmic reticulum] + KLMA_10289_OG_M1_G1M9 [endoplasmic reticulum]

241. KLMA_10289_OG_M1_ERNG_FLIII_NG_Rot2p_complex ER Glycan trimming III (KLMA_10289_ERNG_FLIII_NG_sec_Rot2p_complex)
   6 H2O[endoplasmic reticulum] + KLMA_10289_OG_M1_G1M9 [endoplasmic reticulum] -> 6 D-glucose[endoplasmic reticulum] + KLMA_10289_OG_M1_M9 [endoplasmic reticulum]

242. KLMA_10289_OG_M1_ERNG_FLIV_NG_Mns1p_complex ER demanosylation I (KLMA_10289_ERNG_FLIV_NG_sec_Mns1p_complex)
   6 H2O[endoplasmic reticulum] + KLMA_10289_OG_M1_M9 [endoplasmic reticulum] -> 6 D-mannose [endoplasmic reticulum] + KLMA_10289_OG_M1_M8 [endoplasmic reticulum]

243. KLMA_10289_OG_M1_M8_COPII_TransM_ERGL1B_sec_Sec12p_Sar1p_Sec23p_Sec24p_Bet1p_Bos1p_complex Pre budding complex forming for soluble proteins (KLMA_10289_COPII_TransM_ERGL1B_sec_Sec12p_Sar1p_Sec23p_Sec24p_Bet1p_Bos1p_complex)
   H2O[endoplasmic reticulum] + GTP [endoplasmic reticulum] + KLMA_10289_OG_M1_M8 [endoplasmic reticulum] -> H+[endoplasmic reticulum] + GDP [endoplasmic reticulum] + phosphate [endoplasmic reticulum] + KLMA_10289_OG_M1_M8_COP_coated [endoplasmic reticulum]

244. KLMA_10289_OG_M1_M8_COPII_common_ERGLA_Sec12p_Sar1p_Sec23p_Sec24p_Erv29p COPII formation (KLMA_10289_COPII_ERGL_sec_Sec13p_Sec31p_Sec16p_Sed4p_Sec5p_Sec17p_complex)
   KLMA_10289_OG_M1_M8_COP_coated [endoplasmic reticulum] -> KLMA 10289 OG M1 M8 COP coated [cytoplasm]

245. KLMA_10289_OG_M1_M8_COPII_common_ERGLA_Ypt1p_Uso1p_bug1p_Bet3p_Bet5p_Trs20p_Trs23p_Trs31p_Trs33p COPII fusion (KLMA_10289_COPII_ERGL_sec_Ypt1p_Uso1p_bug1p_Bet3p_Bet5p_Trs20p_Trs23p_Trs31p_Trs33p_complex)
   H2O [cytoplasm] + GTP [cytoplasm] + KLMA 10289 OG M1 M8 COP coated [cytoplasm] -> H+ [cytoplasm] + phosphate [cytoplasm] + GDP [cytoplasm] + KLMA 10289 OG M1 M8[Golgi] [Golgi]

246. KLMA 10289 OG M1 M9 ERAD misfold sec Kar2p complex (KLMA_10289_misfold_ERAD_sec_Kar2p_complex)
   13 H2O[endoplasmic reticulum] + 13 ATP [endoplasmic reticulum] + KLMA_10289_OG_M1_M9 [endoplasmic reticulum] -> 13 H+[endoplasmic reticulum] + 13 phosphate [endoplasmic reticulum] + 13 ADP [endoplasmic reticulum] + KLMA_10289_OG_M1_M9_misf [endoplasmic reticulum]